Path2Models BMID000000141361: genome-scale metabolic model of Escherichia fergusonii (strain ATCC 35469 / DSM 13698 / CDC 0568-73)
Generated automatically from KEGG and MetaCyc with the SuBliMinaL Toolbox for the Path2Models project (PMID 24180668). The file also holds 2182 placeholder transport steps without genes, one for each metabolite, which are not listed.

The model has 2332 reactions, 4301 metabolites and 2151 genes. Metabolites by compartment: intracellular 2134, extracellular 2134, biomass 33.
The model assigns no subsystems; reactions are grouped by the KEGG pathway of their KEGG reaction, so a group may be only a fragment of its pathway. Arrows are two-way because the pipeline did not curate directions.

Subsystems (reactions, genes):
- Reactions with no subsystem: 938, 769
- Purine metabolism: 105, 143
- Pyrimidine metabolism: 85, 107
- Arginine and proline metabolism: 55, 89
- Glycolysis / Gluconeogenesis: 47, 102
- Amino sugar and nucleotide sugar metabolism: 46, 78
- Pyruvate metabolism: 45, 105
- Fatty acid biosynthesis: 44, 18
- Cysteine and methionine metabolism: 40, 50
- Fatty acid degradation: 34, 25
- Phenylalanine, tyrosine and tryptophan biosynthesis: 34, 46
- Starch and sucrose metabolism: 33, 40
- Pentose phosphate pathway: 32, 71
- Alanine, aspartate and glutamate metabolism: 32, 65
- Methane metabolism: 31, 83
- Fructose and mannose metabolism: 31, 65
- Glycine, serine and threonine metabolism: 31, 64
- Carbon fixation pathways in prokaryotes: 30, 97
- Glyoxylate and dicarboxylate metabolism: 30, 67
- Ubiquinone and other terpenoid-quinone biosynthesis: 30, 36
- Glycerophospholipid metabolism: 30, 51
- Folate biosynthesis: 29, 31
- Nicotinate and nicotinamide metabolism: 29, 33
- Butanoate metabolism: 28, 61
- Citrate cycle (TCA cycle): 26, 66
- Pentose and glucuronate interconversions: 26, 45
- One carbon pool by folate: 26, 27
- Galactose metabolism: 25, 45
- Fatty acid elongation: 25, 16
- Phenylalanine metabolism: 25, 52
- Tyrosine metabolism: 24, 31
- Valine, leucine and isoleucine biosynthesis: 24, 32
- Aminoacyl-tRNA biosynthesis: 23, 52
- Propanoate metabolism: 22, 44
- Benzoate degradation: 22, 47
- Lipopolysaccharide biosynthesis: 22, 31
- Porphyrin and chlorophyll metabolism: 22, 35
- Glutathione metabolism: 21, 32
- Pantothenate and CoA biosynthesis: 21, 46
- Carbon fixation in photosynthetic organisms: 20, 55
- Nitrogen metabolism: 20, 35
- Biotin metabolism: 19, 22
- Valine, leucine and isoleucine degradation: 18, 21
- Vitamin B6 metabolism: 18, 17
- Ascorbate and aldarate metabolism: 16, 38
- Terpenoid backbone biosynthesis: 16, 25
- Sulfur metabolism: 16, 27
- Lysine biosynthesis: 16, 29
- Peptidoglycan biosynthesis: 14, 26
- Selenocompound metabolism: 14, 21
- Thiamine metabolism: 14, 16
- Glycerolipid metabolism: 13, 26
- Xylene degradation: 13, 12
- Fluorobenzoate degradation: 13, 8
- Riboflavin metabolism: 13, 18
- Biosynthesis of unsaturated fatty acids: 12, 19
- Cyanoamino acid metabolism: 12, 17
- alpha-Linolenic acid metabolism: 12, 13
- Aminobenzoate degradation: 11, 15
- C5-Branched dibasic acid metabolism: 11, 26
- Chlorocyclohexane and chlorobenzene degradation: 11, 4
- Tryptophan metabolism: 10, 15
- Histidine metabolism: 10, 16
- beta-Alanine metabolism: 9, 16
- Toluene degradation: 9, 8
- Lysine degradation: 8, 15
- Styrene degradation: 8, 6
- Taurine and hypotaurine metabolism: 8, 19
- D-Glutamine and D-glutamate metabolism: 7, 21
- Tropane, piperidine and pyridine alkaloid biosynthesis: 7, 13
- Inositol phosphate metabolism: 6, 7
- Streptomycin biosynthesis: 6, 8
- Lipoic acid metabolism: 6, 4
- Steroid degradation: 6, 3
- Phenylpropanoid biosynthesis: 5, 2
- Geraniol degradation: 4, 5
- Ether lipid metabolism: 4, 1
- Nitrotoluene degradation: 4, 7
- Biosynthesis of siderophore group nonribosomal peptides: 3, 8
- Glucosinolate biosynthesis: 3, 4
- Isoquinoline alkaloid biosynthesis: 3, 5
- Dioxin degradation: 3, 8
- Butirosin and neomycin biosynthesis: 3, 5
- Linoleic acid metabolism: 3, 3
- Sphingolipid metabolism: 3, 2
- Chloroalkane and chloroalkene degradation: 3, 5
- Retinol metabolism: 3, 3
- Novobiocin biosynthesis: 2, 6
- Caprolactam degradation: 2, 6
- Polycyclic aromatic hydrocarbon degradation: 2, 5
- Bisphenol degradation: 2, 2
- Phosphonate and phosphinate metabolism: 2, 2
- D-Alanine metabolism: 2, 10
- Polyketide sugar unit biosynthesis: 2, 4
- Arachidonic acid metabolism: 2, 3
- Naphthalene degradation: 2, 4
- Limonene and pinene degradation: 2, 3
- Penicillin and cephalosporin biosynthesis: 2, 5
- Synthesis and degradation of ketone bodies: 1, 2
- Benzoxazinoid biosynthesis: 1, 3
- Biosynthesis of vancomycin group antibiotics: 1, 2
- Tetracycline biosynthesis: 1, 4
- Aflatoxin biosynthesis: 1, 4
- Biosynthesis of type II polyketide products: 1, 2
- Zeatin biosynthesis: 1, 1
- Biosynthesis of ansamycins: 1, 6
- Ethylbenzene degradation: 1, 2
- D-Arginine and D-ornithine metabolism: 1, 0

Biomass reaction BIOMASS_REACTION: glycine + L-tyrosine zwitterion + L-aspartate(1-) + L-lysinium(1+) + L-threonine zwitterion + L-isoleucine zwitterion + L-leucine zwitterion + L-valine zwitterion + L-argininium(1+) + L-asparagine zwitterion + glutamate(1-) + L-glutamine zwitterion + L-proline + L-histidine zwitterion + L-alanine zwitterion + L-serine + L-cysteine zwitterion + L-methionine zwitterion + L-phenylalanine + L-tryptophan zwitterion + AMP + GMP(3-) + CMP + UMP(2-) + dAMP + dGMP(2-) + dCMP(2-) + dTMP + glycogen + ATP => ADP + phosphate + biomass